One subsystem of Gut microbiome atlas model msp_1397c, a genome-scale metabolic model of Catabacter hongkongensis (metagenomic species pangenome msp_1397c): 3 reactions.
The model file names no subsystems; reactions are grouped by the subsystem or pathway that their identifiers have in BiGG, VMH, KEGG or MetaCyc, so a group may be only a fragment of its pathway.

1. L-Glutamate racemase, EC 5.1.1.3
   L-Glutamate ⇌ D-Glutamate  (cytosol)

2. UDP-N-acetylmuramoyl-L-alanine:D-glutamate ligase(ADP-forming), EC 6.3.2.9
   ATP + D-Glutamate + UDP-N-acetylmuramoyl-L-alanine → ADP + Phosphate + H+ + UDP-N-acetylmuramoyl-L-alanyl-D-glutamate  (cytosol)

3. UDP-N-acetylmuramate:L-alanine ligase (ADP-forming), EC 6.3.2.8
   ATP + L-Alanine + UDP-MurNAc → ADP + Phosphate + H+ + UDP-N-acetylmuramoyl-L-alanine  (cytosol)

Subsystem: D-Glutamine and D-glutamate metabolism